498718.3 (emmamglass/ProbioticsAndWomensHealth): Peptidoglycan biosynthesis
Organism: Slackia equolifaciens
7 reactions and 11 genes.
The model file names no subsystems; reactions are grouped by the subsystem or pathway that their identifiers have in BiGG, VMH, KEGG or MetaCyc, so a group may be only a fragment of its pathway.
The model names genes by KEGG entries, such as cbut:ATN24_12305. These are probably homologs, not this organism's own genes.

1. Undecaprenyl-diphosphate phosphohydrolase, EC 3.6.1.27
   Bactoprenyl diphosphate + H2O => Undecaprenylphosphate + Phosphate + 2 H+  (cytosol)
   Genes: cbut:ATN24_12305 or psed:DM292_00360 or cbac:JI75_04245

2. Udpmurac(Oyl-L-Ala-D-Gamma-Glu-L-Lys-D-Ala-D-Ala):Undecaprenyl-Phosphate Phospho-N-Acetylmuramoyl-Pentapeptide-Transferase, EC 2.7.8.13
   UDPMurAc(oyl-L-Ala-D-gamma-Glu-L-Lys-D-Ala-D-Ala) + Undecaprenylphosphate <=> MurAc(oyl-L-Ala-D-gamma-Glu-L-Lys-D-Ala-D-Ala)-diphospho- undecaprenol + UMP  (cytosol)
   Genes: shi:Shel_08820

3. Udp-N-Acetylmuramoyl-L-Alanyl-Gamma-D-Glutamyl-Meso-2,6-Diaminopimeloyl-D-Alanyl-D-Alanine:Undecaprenyl-Phosphate Phospho-N-Acetylmuramoyl-Pentapeptide-Transferase, EC 2.7.8.13
   Undecaprenylphosphate + UDP-N-acetylmuramoyl-L-alanyl-D-glutamyl-6-carboxy-L-lysyl-D-alanyl- D-alanine <=> UMP + Undecaprenyl-diphospho-N-acetylmuramoyl-L-alanyl-D-glutamyl-meso-2-6-diaminopimeloyl-D-alanyl-D-alanine  (cytosol)
   Genes: shi:Shel_08820

4. Udp-N-Acetyl-D-Glucosamine:Undecaprenyl-Diphospho-N-Acetylmuramoyl-L-Alanyl-Gamma-D-Glutamyl-Meso-2,6-Diaminopimeloyl-D-Alanyl-D-Alanine 4-Beta-N-Acetylglucosaminlytransferase, EC 2.4.1.227
   Undecaprenyl-diphospho-N-acetylmuramoyl-L-alanyl-D-glutamyl-meso-2-6-diaminopimeloyl-D-alanyl-D-alanine + UDP-N-acetylglucosamine <=> Undecaprenyl-diphospho-N-acetylmuramoyl--N-acetylglucosamine-L-ala-D-glu-meso-2-6-diaminopimeloyl-D-ala-D-ala + UDP  (cytosol)
   Genes: lxy:O159_16300 or shi:Shel_08850

5. Udp-N-Acetyl-D-Glucosamine:N-Acetyl-Alpha-D-Muramyl(Oyl-L-Ala-Gamma-D-Glu-L-Lys-D-Ala-D-Ala)-Diphosphoundecaprenol 4-Beta-N-Acetylglucosaminlytransferase, EC 2.4.1.227
   MurAc(oyl-L-Ala-D-gamma-Glu-L-Lys-D-Ala-D-Ala)-diphospho- undecaprenol + UDP-N-acetylglucosamine <=> Undecaprenyl-diphospho-N-acetylmuramoyl-(N-acetylglucosamine)-L-alanyl-gamma-D-glutamyl-L-lysyl-D-alanyl-D-alanine + UDP  (cytosol)
   Genes: lxy:O159_16300 or shi:Shel_08850

6. Udp-N-Acetylmuramoyl-L-Alanyl-D-Glutamate:L-Lysine Gamma-Ligase (Adp-Forming), EC 6.3.2.7
   UDP-N-acetylmuramoyl-L-alanyl-D-glutamate + ATP + L-Lysine => UDP-N-acetylmuramoyl-L-alanyl-D-glutamyl-L-lysine + ADP + Phosphate + H+  (cytosol)
   Genes: ibu:IB211_00151

7. Udp-N-Acetylmuramoyl-L-Alanyl-D-Glutamyl-L-Lysine:Alanyl-D-Alanine Ligase (Adp-Forming), EC 6.3.2.10
   UDP-N-acetylmuramoyl-L-alanyl-D-glutamyl-L-lysine + ATP + Ala-Ala <=> UDP-N-acetylmuramoyl-L-alanyl-D-glutamyl-L-lysyl-D-alanyl-D-alanine + ADP + Phosphate + H+  (cytosol)
   Genes: hmo:HM1_1592 or slac:SKTS_14590 or shi:Shel_08810 or halk:CUU95_12670